Nicotinate and nicotinamide metabolism in Prosthecochloris aestuarii DSM 271
Subsystem of KBase model GCF_000020625.1, a genome-scale metabolic model of Prosthecochloris aestuarii DSM 271. It holds 10 reactions and 8 genes.
The model file names no subsystems; reactions are grouped by the subsystem or pathway that their identifiers have in BiGG, VMH, KEGG or MetaCyc, so a group may be only a fragment of its pathway.

1. N-Ribosylnicotinamide:orthophosphate ribosyltransferase, EC 2.4.2.1
   Phosphate + N-Ribosylnicotinamide <-> H+ + Nicotinamide + Ribose 1-phosphate  (cytosol)
   Genes: PAES_RS08300

2. Nicotinate D-ribonucleoside:orthophosphate ribosyltransferase, EC 2.4.2.1
   Phosphate + Nicotinate D-ribonucleoside <-> H+ + Niacin + Ribose 1-phosphate  (cytosol)
   Genes: PAES_RS08300

3. ATP:NAD+ 2'-phosphotransferase, EC 2.7.1.23
   ATP + NAD <-> NADP + ADP + H+  (cytosol)
   Genes: PAES_RS10775

4. L-aspartate:oxygen oxidoreductase, EC 1.4.3.16
   O2 + L-Aspartate -> H2O2 + H+ + Iminoaspartate  (cytosol)
   Genes: PAES_RS03515

5. glycerone phosphate:iminosuccinate alkyltransferase (cyclizing), EC 2.5.1.72
   Glycerone-phosphate + Iminoaspartate -> 2 H2O + Phosphate + Quinolinate  (cytosol)
   Genes: PAES_RS03575

6. Nicotinate-nucleotide:pyrophosphate phosphoribosyltransferase (carboxylating), EC 2.4.2.19
   H+ + PRPP + Quinolinate -> CO2 + PPi + Nicotinate ribonucleotide  (cytosol)
   Genes: PAES_RS09755

7. ATP:nicotinamide-nucleotide adenylyltransferase, EC 2.7.7.1, 2.7.7.18
   ATP + Nicotinate ribonucleotide <-> PPi + Deamido-NAD  (cytosol)
   Genes: PAES_RS11135

8. Deamido-NAD+:L-glutamine amido-ligase (AMP-forming), EC 6.3.5.1
   H2O + ATP + L-Glutamine + Deamido-NAD -> NAD + PPi + AMP + L-Glutamate + 2 H+  (cytosol)
   Genes: PAES_RS07945

9. deamido-NAD+:ammonia ligase (AMP-forming), EC 6.3.1.5, 6.3.5.1
   ATP + NH3 + Deamido-NAD -> NAD + PPi + AMP + 2 H+  (cytosol)
   Genes: PAES_RS03510

10. ATP:beta-D-ribosylnicotinate 5-phosphotransferase, EC 2.7.1.173, 2.7.1.22
   ATP + Nicotinate D-ribonucleoside -> ADP + H+ + Nicotinate ribonucleotide  (cytosol)